Path2Models BMID000000142596: Carbon fixation pathways in prokaryotes
Organism: Haemophilus influenzae (strain R2866)
19 reactions and 34 genes.
The model assigns no subsystems; reactions are grouped by the KEGG pathway of their KEGG reaction, so a group may be only a fragment of its pathway. Arrows are two-way because the pipeline did not curate directions.

reaction | equation | compartment | EC | gene rule | PMID
MNXR4958_i: Succinate:CoA ligase (ADP-forming) | ADP + phosphate + succinyl-CoA(5-) <=> CoA + succinate(2-) + ATP | intracellular | 6.2.1.4, 6.2.1.5 | R2866_1206 or R2866_1207 | -
MNXR55430_i: Succinate:(acceptor) oxidoreductase | H(+) + succinate(2-) + FAD <=> H(+) + FADH2 + fumarate(2-) | intracellular | 1.3.5.1, 1.3.99.1 | R2866_1558 or R2866_1559 or R2866_1560 or R2866_1561 | -
MNXR2338_i: (S)-malate hydro-lyase (fumarate-forming) | H2O + fumarate(2-) <=> (S)-malate | intracellular | 4.2.1.2 | R2866_1004 | -
MNXR3464_i: (S)-malate:NAD+ oxidoreductase | H(+) + NADH(2-) + oxaloacetate <=> NAD(+) + (S)-malate | intracellular | 1.1.1.299, 1.1.1.37, 1.1.1.38 | R2866_1193 | -
MNXR14596_i: succinyl-CoA:malate CoA-transferase | succinyl-CoA(5-) + (S)-malate <=> (S)-malyl-CoA + succinate(2-) | intracellular | 2.8.3.- | R2866_1206 or R2866_1207 | -
MNXR3644_i: 5-methyltetrahydrofolate:NAD+ oxidoreductase | H(+) + NADH(2-) + (6R)-5,10-methylenetetrahydrofolate <=> 5-methyltetrahydrofolate(2-) + NAD(+) | intracellular | 1.5.1.20 | R2866_0944 | -
MNXR341_i: Acetyl-CoA:acetyl-CoA C-acetyltransferase | CoA + acetoacetyl-CoA(4-) <=> 2 acetyl-CoA(4-) | intracellular | 2.3.1.16, 2.3.1.9 | R2866_1623 | -
MNXR4502_i: acetyl-CoA:phosphate acetyltransferase | CoA + acetyl phosphate(2-) <=> acetyl-CoA(4-) + phosphate | intracellular | 2.3.1.8 | R2866_1200 | -
MNXR358_i: Acetyl-CoA:carbon-dioxide ligase (ADP-forming) | H(+) + malonyl-CoA(5-) + ADP + phosphate <=> acetyl-CoA(4-) + ATP + bicarbonate | intracellular | 6.4.1.2 | R2866_0167 or R2866_0847 or R2866_1410 or R2866_1411 | -
MNXR56605_i: pyruvate:ferredoxin 2-oxidoreductase (CoA-acetylating) | H(+) + CO(2) + reduced ferredoxin + acetyl-CoA(4-) <=> CoA + oxidized ferredoxin + pyruvate | intracellular | 1.2.7.-, 1.2.7.1 | R2866_0409 or R2866_0820 or R2866_0821 or R2866_0822 | -
MNXR3972_i: 2-oxoglutarate:ferredoxin oxidoreductase (decarboxylating) | 2 H(+) + CO(2) + 2 reduced ferredoxin + succinyl-CoA(5-) <=> CoA + 2 oxidized ferredoxin + 2-oxoglutarate | intracellular | 1.2.7.3 | R2866_0792 or R2866_0793 or R2866_0820 | -
MNXR4414_i: ATP:pyruvate,water phosphotransferase | H2O + pyruvate + ATP <=> 2 H(+) + AMP + phosphoenolpyruvate + phosphate | intracellular | 2.7.9.2 | R2866_1108 | -
MNXR4381_i: phosphate:oxaloacetate carboxy-lyase (adding phosphate;phosphoenolpyruvate-forming) | H(+) + oxaloacetate + phosphate <=> CO(2) + H2O + phosphoenolpyruvate | intracellular | 4.1.1.31 | R2866_1175 or R2866_1584 | -
MNXR6148_i: formate:NADP+ oxidoreductase | formate + NADP(+) <=> CO(2) + NADPH | intracellular | 1.2.1.2, 1.2.1.43 | R2866_0697 or R2866_0698 or R2866_0699 | -
MNXR389_i: acetyl-CoA:oxaloacetate C-acetyltransferase [(pro-S)-carboxymethyl-forming, ADP-phosphorylating] | CoA + citrate + ATP <=> acetyl-CoA(4-) + oxaloacetate + ADP + phosphate | intracellular | 2.3.3.8, 4.1.3.6 | R2866_0681 or R2866_0682 or R2866_0683 | -
MNXR390_i: ATP:acetate phosphotransferase | acetyl phosphate(2-) + ADP <=> acetate + ATP | intracellular | 2.7.2.1, 2.7.2.15 | R2866_1199 | -
MNXR3642_i: 5,10-methylenetetrahydrofolate:NADP+ oxidoreductase | (6R)-5,10-methylenetetrahydrofolate + NADP(+) <=> (6R)-5,10-methenyltetrahydrofolate + NADPH | intracellular | 1.5.1.5 | R2866_1691 | -
MNXR3641_i: 5,10-Methenyltetrahydrofolate 5-hydrolase (decyclizing) | H2O + (6R)-5,10-methenyltetrahydrofolate <=> H(+) + 10-formyltetrahydrofolate(2-) | intracellular | 3.5.4.9, 6.3.4.3 | R2866_1691 | -
MNXR2319_i: Formate:tetrahydrofolate ligase (ADP-forming) | ATP + formate + (6S)-5,6,7,8-tetrahydrofolate <=> 10-formyltetrahydrofolate(2-) + ADP + phosphate | intracellular | 3.5.4.9, 6.3.4.3 | R2866_0963 or R2866_1495 | -

Genes: R2866_1206, R2866_1207, R2866_1004, R2866_1193, R2866_1623, R2866_1200, R2866_1199, R2866_1175, R2866_1584, R2866_0167, R2866_0847, R2866_1410, R2866_1411, R2866_1558, R2866_1559, R2866_1560, R2866_1561, R2866_0944, R2866_1691, R2866_0963, R2866_1495, R2866_0409, R2866_0820, R2866_0821, R2866_0822, R2866_1108, R2866_0792, R2866_0793, R2866_0681, R2866_0682, R2866_0683, R2866_0697, R2866_0698, R2866_0699